Pathway: Metabolic pathways - Mucilaginibacter sp. 21P (part 2 of 3)
KEGG pathway mug01100
Organism: Mucilaginibacter sp. 21P (Prokaryotes > Bacteria > Bacteroidota > Mucilaginibacter)
Projected from a reference pathway through KEGG orthologs, so not all of it need apply to this organism.
Only part of this genome's gene assignments is listed here.

Lysine biosynthesis, DAP aminotransferase pathway, aspartate => lysine (module M00527, partly present)
Step 1: L-Aspartate <=> 4-Phospho-L-aspartate. Reaction R00480 (INP83_16440, thrA), as in step 1 of module M00017.
Step 2: 4-Phospho-L-aspartate <=> L-Aspartate 4-semialdehyde. Reaction R02291.
Step 3: L-Aspartate 4-semialdehyde <=> (2S,4S)-4-Hydroxy-2,3,4,5-tetrahydrodipicolinate. Reaction R10147.
Step 4: (2S,4S)-4-Hydroxy-2,3,4,5-tetrahydrodipicolinate <=> 2,3,4,5-Tetrahydrodipicolinate. 2,3,4,5-Tetrahydrodipicolinate + NAD+ + H2O <=> (2S,4S)-4-Hydroxy-2,3,4,5-tetrahydrodipicolinate + NADH + H+ (R04198, EC 1.17.1.8). Catalysed by 4-hydroxy-tetrahydrodipicolinate reductase: dapB (INP83_05285). Alternatively: 2,3,4,5-Tetrahydrodipicolinate + NADP+ + H2O <=> (2S,4S)-4-Hydroxy-2,3,4,5-tetrahydrodipicolinate + NADPH + H+ (R04199, EC 1.17.1.8). Catalysed by 4-hydroxy-tetrahydrodipicolinate reductase: dapB.
Step 5: 2,3,4,5-Tetrahydrodipicolinate <=> LL-2,6-Diaminoheptanedioate. Reaction R07613.
Step 6: LL-2,6-Diaminoheptanedioate <=> meso-2,6-Diaminoheptanedioate (R02735, EC 5.1.1.7). Catalysed by diaminopimelate epimerase: INP83_04860.
Step 7: meso-2,6-Diaminoheptanedioate <=> L-Lysine. meso-2,6-Diaminoheptanedioate <=> L-Lysine + CO2 (R00451, EC 4.1.1.20). Catalysed by diaminopimelate decarboxylase: lysA (INP83_16435).

ADP-LDmanHep biosynthesis, sedoheptulose-7P => ADP-LDmanHep (module M00064, partly present)
Step 1: Sedoheptulose 7-phosphate <=> D-glycero-beta-D-manno-Heptose 7-phosphate (R05645, EC 5.3.1.28). Catalysed by D-sedoheptulose 7-phosphate isomerase: gmhA (INP83_09855).
Step 2: D-glycero-beta-D-manno-Heptose 7-phosphate <=> D-glycero-beta-D-manno-Heptose 1,7-bisphosphate. Reaction R05646.
Step 3: D-glycero-beta-D-manno-Heptose 1,7-bisphosphate <=> D-glycero-beta-D-manno-Heptose 1-phosphate. D-glycero-beta-D-manno-Heptose 1,7-bisphosphate + H2O <=> D-glycero-beta-D-manno-Heptose 1-phosphate + Orthophosphate (R05647, EC 3.1.3.82). Catalysed by D-glycero-D-manno-heptose 1,7-bisphosphate phosphatase: INP83_10265.
Step 4: D-glycero-beta-D-manno-Heptose 1-phosphate <=> ADP-D-glycero-beta-D-manno-heptose. ATP + D-glycero-beta-D-manno-Heptose 1-phosphate <=> Diphosphate + ADP-D-glycero-beta-D-manno-heptose (R05644, EC 2.7.7.70). Catalysed by D-glycero-beta-D-manno-heptose 1-phosphate adenylyltransferase: rfaE2 (INP83_09850).
Step 5: ADP-D-glycero-beta-D-manno-heptose <=> ADP-L-glycero-beta-D-manno-heptose. Reaction R05176.

Histidine degradation, histidine => N-formiminoglutamate => glutamate (module M00045, partly present)
Step 1: L-Histidine <=> Urocanate. L-Histidine <=> Urocanate + Ammonia (R01168, EC 4.3.1.3). Catalysed by histidine ammonia-lyase: hutH (INP83_20515).
Step 2: Urocanate <=> 4-Imidazolone-5-propanoate. Reaction R02914.
Step 3: 4-Imidazolone-5-propanoate <=> N-Formimino-L-glutamate. 4-Imidazolone-5-propanoate + H2O <=> N-Formimino-L-glutamate (R02288, EC 3.5.2.7). Catalysed by imidazolonepropionase: hutI (INP83_20505).
Step 4: N-Formimino-L-glutamate <=> N-Formyl-L-glutamate. Reaction R02286.
Step 5: N-Formyl-L-glutamate <=> L-Glutamate. Reaction R00525.
- Alternative to steps 4-5: N-Formimino-L-glutamate <=> L-Glutamate. 5-Formiminotetrahydrofolate + L-Glutamate <=> Tetrahydrofolate + N-Formimino-L-glutamate (R02287, EC 2.1.2.5). Catalysed by glutamate formiminotransferase / 5-formyltetrahydrofolate cyclo-ligase: ftcD (INP83_20500).

Isoleucine biosynthesis, pyruvate => 2-oxobutanoate (module M00535, partly present)
Step 1: Pyruvate <=> (R)-2-Methylmalate. Reaction R07399.
Step 2: (R)-2-Methylmalate <=> 2-Methylmaleate. (R)-2-Methylmalate <=> 2-Methylmaleate + H2O (R03896, EC 4.2.1.35). Catalysed by 3-isopropylmalate/(R)-2-methylmalate dehydratase large subunit: leuC; 3-isopropylmalate/(R)-2-methylmalate dehydratase small subunit: leuD.
Step 3: 2-Methylmaleate <=> D-erythro-3-Methylmalate. 2-Methylmaleate + H2O <=> D-erythro-3-Methylmalate (R03898, EC 4.2.1.35). Catalysed by 3-isopropylmalate/(R)-2-methylmalate dehydratase large subunit: leuC; 3-isopropylmalate/(R)-2-methylmalate dehydratase small subunit: leuD.
Step 4: D-erythro-3-Methylmalate <=> 2-Oxobutanoate. 2-Oxobutanoate + CO2 + NADH + H+ <=> D-erythro-3-Methylmalate + NAD+ (R00994, EC 1.1.1.85). Catalysed by 3-isopropylmalate dehydrogenase: leuB.

Glycine cleavage system (module M00621, partly present)
Step 1: Glycine + Lipoylprotein <=> [Protein]-S8-aminomethyldihydrolipoyllysine + CO2. Reaction R03425.
Step 2: [Protein]-S8-aminomethyldihydrolipoyllysine + Tetrahydrofolate <=> Dihydrolipoylprotein + 5,10-Methylenetetrahydrofolate + Ammonia (R04125, EC 2.1.2.10). Catalysed by glycine cleavage system T protein (aminomethyltransferase): gcvT (INP83_02020).
Step 3: Dihydrolipoylprotein <=> Lipoylprotein. Dihydrolipoylprotein + NAD+ <=> Lipoylprotein + NADH + H+ (R03815, EC 1.8.1.4). Catalysed by dihydrolipoyl dehydrogenase: lpdA (INP83_08225), lpdA (INP83_17035).
Step 4: From the substrate of step 2: Glycine + Tetrahydrofolate <=> Ammonia + 5,10-Methylenetetrahydrofolate. Glycine + Tetrahydrofolate + NAD+ <=> 5,10-Methylenetetrahydrofolate + Ammonia + CO2 + NADH + H+ (R01221, EC 1.4.1.27). Catalysed by dihydrolipoyl dehydrogenase: lpdA; glycine cleavage system T protein (aminomethyltransferase): gcvT; glycine cleavage system H protein: gcvH (INP83_03755).

Menaquinone biosynthesis, futalosine pathway (module M00930, partly present)
Step 1: Chorismate <=> 3-[(1-Carboxyvinyl)oxy]benzoate. Reaction R10666.
Step 2: 3-[(1-Carboxyvinyl)oxy]benzoate <=> 6-Amino-6-deoxyfutalosine. S-Adenosyl-L-methionine + 3-[(1-Carboxyvinyl)oxy]benzoate + H2O <=> 6-Amino-6-deoxyfutalosine + L-Methionine + HCO3- (R10667, EC 2.5.1.120). Catalysed by aminodeoxyfutalosine synthase: mqnE (INP83_15185).
Step 3: 6-Amino-6-deoxyfutalosine <=> Futalosine. Reaction R10695.
Step 4: Futalosine <=> Dehypoxanthine futalosine. Futalosine + H2O <=> Dehypoxanthine futalosine + Hypoxanthine (R08587, EC 3.2.2.26). Catalysed by futalosine hydrolase: mqnB (INP83_03380).
Step 5: Dehypoxanthine futalosine <=> Cyclic dehypoxanthine futalosine. Dehypoxanthine futalosine + S-Adenosyl-L-methionine <=> Cyclic dehypoxanthine futalosine + 5'-Deoxyadenosine + L-Methionine (R08588, EC 1.21.98.1). Catalysed by cyclic dehypoxanthinyl futalosine synthase: mqnC (INP83_17765).
Step 6: Cyclic dehypoxanthine futalosine <=> 1,4-Dihydroxy-6-naphthoate. Reaction R08589.

Ornithine-ammonia cycle (module M00978, partly present)
Step 1: Ammonia <=> L-Glutamine. Reaction R00253.
Step 2: L-Glutamine <=> Carbamoyl phosphate. 2 ATP + L-Glutamine + HCO3- + H2O <=> 2 ADP + Orthophosphate + L-Glutamate + Carbamoyl phosphate (R00575, EC 6.3.5.5). Catalysed by carbamoyl-phosphate synthase large subunit: carB (INP83_04585); carbamoyl-phosphate synthase small subunit: carA (INP83_20005).
Step 3: Carbamoyl phosphate <=> L-Citrulline. Reaction R01398.
Step 4: L-Citrulline <=> N-(L-Arginino)succinate. ATP + L-Citrulline + L-Aspartate <=> AMP + Diphosphate + N-(L-Arginino)succinate (R01954, EC 6.3.4.5). Catalysed by argininosuccinate synthase: argG (INP83_16280).
Step 5: N-(L-Arginino)succinate <=> L-Arginine. N-(L-Arginino)succinate <=> Fumarate + L-Arginine (R01086, EC 4.3.2.1). Catalysed by argininosuccinate lyase: argH (INP83_19060).
Step 6: L-Arginine <=> CO2 + Ammonia. Reaction R13308.

Proline biosynthesis, glutamate => proline (module M00015, partly present)
Step 1: L-Glutamate <=> L-Glutamyl 5-phosphate. ATP + L-Glutamate <=> ADP + L-Glutamyl 5-phosphate (R00239, EC 2.7.2.11). Catalysed by glutamate 5-kinase: proB (INP83_14055).
Step 2: L-Glutamyl 5-phosphate <=> L-Glutamate 5-semialdehyde. Reaction R03313.
Step 3: L-Glutamate 5-semialdehyde <=> (S)-1-Pyrroline-5-carboxylate. L-Glutamate 5-semialdehyde <=> (S)-1-Pyrroline-5-carboxylate + H2O (R03314). Non-enzymatic.
Step 4: (S)-1-Pyrroline-5-carboxylate <=> L-Proline. L-Proline + NADP+ <=> (S)-1-Pyrroline-5-carboxylate + NADPH + H+ (R01251, EC 1.5.1.2). Catalysed by pyrroline-5-carboxylate reductase: proC (INP83_16325).

GDP-DDmanHep biosynthesis, sedoheptulose-7P => GDP-DDmanHep (module M01028, partly present)
Step 1: Sedoheptulose 7-phosphate <=> D-glycero-alpha-D-manno-Heptose 7-phosphate (R09769, EC 5.3.1.28). Catalysed by D-sedoheptulose 7-phosphate isomerase: gmhA.
Step 2: D-glycero-alpha-D-manno-Heptose 7-phosphate <=> D-glycero-alpha-D-manno-Heptose 1,7-bisphosphate. Reaction R09770.
Step 3: D-glycero-alpha-D-manno-Heptose 1,7-bisphosphate <=> D-glycero-alpha-D-manno-Heptose 1-phosphate. D-glycero-alpha-D-manno-Heptose 1,7-bisphosphate + H2O <=> D-glycero-alpha-D-manno-Heptose 1-phosphate + Orthophosphate (R09771, EC 3.1.3.83). Catalysed by D-glycero-D-manno-heptose 1,7-bisphosphate phosphatase: INP83_10265.
Step 4: D-glycero-alpha-D-manno-Heptose 1-phosphate <=> GDP-D-glycero-alpha-D-manno-heptose. Reaction R09772.

Further reactions
- Acetyl-[acyl-carrier protein] + Malonyl-[acyl-carrier protein] <=> Acetoacetyl-[acp]. Acetyl-[acyl-carrier protein] + Malonyl-[acyl-carrier protein] <=> Acetoacetyl-[acp] + CO2 + Acyl-carrier protein (R04355, EC 2.3.1.179). Catalysed by 3-oxoacyl-[acyl-carrier-protein] synthase II: fabF (INP83_05715), fabF (INP83_17255).
- Butyryl-[acp] + Malonyl-[acyl-carrier protein] <=> 3-Oxohexanoyl-[acp]. Butyryl-[acp] + Malonyl-[acyl-carrier protein] <=> 3-Oxohexanoyl-[acp] + CO2 + Acyl-carrier protein (R04952, EC 2.3.1.179). Catalysed by 3-oxoacyl-[acyl-carrier-protein] synthase II: fabF.
- Hexanoyl-[acp] + Malonyl-[acyl-carrier protein] <=> 3-Oxooctanoyl-[acp]. Hexanoyl-[acp] + Malonyl-[acyl-carrier protein] <=> 3-Oxooctanoyl-[acp] + CO2 + Acyl-carrier protein (R04957, EC 2.3.1.179). Catalysed by 3-oxoacyl-[acyl-carrier-protein] synthase II: fabF.
- Octanoyl-[acp] + Malonyl-[acyl-carrier protein] <=> 3-Oxodecanoyl-[acp]. Octanoyl-[acp] + Malonyl-[acyl-carrier protein] <=> 3-Oxodecanoyl-[acp] + CO2 + Acyl-carrier protein (R04960, EC 2.3.1.179). Catalysed by 3-oxoacyl-[acyl-carrier-protein] synthase II: fabF.
- Decanoyl-[acp] + Malonyl-[acyl-carrier protein] <=> 3-Oxododecanoyl-[acp]. Decanoyl-[acp] + Malonyl-[acyl-carrier protein] <=> 3-Oxododecanoyl-[acp] + CO2 + Acyl-carrier protein (R04963, EC 2.3.1.179). Catalysed by 3-oxoacyl-[acyl-carrier-protein] synthase II: fabF.
- Dodecanoyl-[acyl-carrier protein] + Malonyl-[acyl-carrier protein] <=> 3-Oxotetradecanoyl-[acp]. Dodecanoyl-[acyl-carrier protein] + Malonyl-[acyl-carrier protein] <=> 3-Oxotetradecanoyl-[acp] + CO2 + Acyl-carrier protein (R04726, EC 2.3.1.179). Catalysed by 3-oxoacyl-[acyl-carrier-protein] synthase II: fabF.
- Tetradecanoyl-[acp] + Malonyl-[acyl-carrier protein] <=> 3-Oxohexadecanoyl-[acp]. Tetradecanoyl-[acp] + Malonyl-[acyl-carrier protein] <=> 3-Oxohexadecanoyl-[acp] + CO2 + Acyl-carrier protein (R04968, EC 2.3.1.179). Catalysed by 3-oxoacyl-[acyl-carrier-protein] synthase II: fabF.
- 3-Oxohexanoyl-CoA <=> Butanoyl-CoA + Acetyl-CoA. Acetyl-CoA + Butanoyl-CoA <=> CoA + 3-Oxohexanoyl-CoA (R01177, EC 2.3.1.9). Catalysed by acetyl-CoA C-acetyltransferase: INP83_16885.
- Acetoacetyl-CoA <=> Acetyl-CoA. 2 Acetyl-CoA <=> CoA + Acetoacetyl-CoA (R00238, EC 2.3.1.9). Catalysed by acetyl-CoA C-acetyltransferase: INP83_16885.
- Acetyl-CoA <=> Malonyl-CoA. ATP + Acetyl-CoA + HCO3- <=> ADP + Orthophosphate + Malonyl-CoA (R00742, EC 6.4.1.2). Catalysed by acetyl-CoA carboxylase, biotin carboxylase subunit: accC (INP83_05115), accC (INP83_17610); acetyl-CoA carboxylase biotin carboxyl carrier protein: accB (INP83_05120).
- (R)-Methylmalonyl-CoA <=> Succinyl-CoA (R00833, EC 5.4.99.2). Catalysed by methylmalonyl-CoA mutase, C-terminal domain: INP83_02725.
- Fumarate <=> (S)-Malate. (S)-Malate <=> Fumarate + H2O (R01082, EC 4.2.1.2). Catalysed by fumarate hydratase, class II: fumC (INP83_04445).
- Succinate <=> Succinyl-CoA. ATP + Succinate + CoA <=> ADP + Orthophosphate + Succinyl-CoA (R00405, EC 6.2.1.5). Catalysed by succinyl-CoA synthetase alpha subunit: sucD (INP83_08610); succinyl-CoA synthetase beta subunit: sucC (INP83_15495).
- 2-Oxoglutarate <=> L-Glutamate. L-Glutamate + NADP+ + H2O <=> 2-Oxoglutarate + Ammonia + NADPH + H+ (R00248, EC 1.4.1.13). Catalysed by glutamate synthase (NADPH) large chain: gltB (INP83_10270).
- D-Erythrose 4-phosphate + Glycerone phosphate <=> Sedoheptulose 1,7-bisphosphate. Sedoheptulose 1,7-bisphosphate <=> Glycerone phosphate + D-Erythrose 4-phosphate (R01829, EC 4.1.2.13). Catalysed by fructose-bisphosphate aldolase, class II: fbaA.
- Uroporphyrinogen III <=> Precorrin 2. 2 S-Adenosyl-L-methionine + Uroporphyrinogen III <=> 2 S-Adenosyl-L-homocysteine + Precorrin 2 (R03194, EC 2.1.1.107). Catalysed by uroporphyrin-III C-methyltransferase: cobA (INP83_14090).
- 5'-Phosphoribosylglycinamide <=> 5'-Phosphoribosyl-N-formylglycinamide. 10-Formyltetrahydrofolate + 5'-Phosphoribosylglycinamide <=> Tetrahydrofolate + 5'-Phosphoribosyl-N-formylglycinamide (R04325, EC 2.1.2.2). Catalysed by phosphoribosylglycinamide formyltransferase 1: purN (INP83_19975).
- 5'-Phosphoribosyl-N-formylglycinamide <=> 2-(Formamido)-N1-(5'-phosphoribosyl)acetamidine. ATP + 5'-Phosphoribosyl-N-formylglycinamide + L-Glutamine + H2O <=> ADP + Orthophosphate + 2-(Formamido)-N1-(5'-phosphoribosyl)acetamidine + L-Glutamate (R04463, EC 6.3.5.3). Catalysed by phosphoribosylformylglycinamidine synthase subunit PurS: purS (INP83_09890); phosphoribosylformylglycinamidine synthase subunit PurQ / glutaminase: purQ (INP83_06085); phosphoribosylformylglycinamidine synthase subunit PurL: purL (INP83_16990).
- 1-(5'-Phosphoribosyl)-5-amino-4-(N-succinocarboxamide)-imidazole <=> 1-(5'-Phosphoribosyl)-5-amino-4-imidazolecarboxamide. 1-(5'-Phosphoribosyl)-5-amino-4-(N-succinocarboxamide)-imidazole <=> Fumarate + 1-(5'-Phosphoribosyl)-5-amino-4-imidazolecarboxamide (R04559, EC 4.3.2.2). Catalysed by adenylosuccinate lyase: purB (INP83_14760).
- 1-(5'-Phosphoribosyl)-5-amino-4-imidazolecarboxamide <=> 1-(5'-Phosphoribosyl)-5-formamido-4-imidazolecarboxamide. 10-Formyltetrahydrofolate + 1-(5'-Phosphoribosyl)-5-amino-4-imidazolecarboxamide <=> Tetrahydrofolate + 1-(5'-Phosphoribosyl)-5-formamido-4-imidazolecarboxamide (R04560, EC 2.1.2.3). Catalysed by phosphoribosylaminoimidazolecarboxamide formyltransferase / IMP cyclohydrolase: purH (INP83_19965).
- 1-(5'-Phosphoribosyl)-5-formamido-4-imidazolecarboxamide <=> IMP. IMP + H2O <=> 1-(5'-Phosphoribosyl)-5-formamido-4-imidazolecarboxamide (R01127, EC 3.5.4.10). Catalysed by phosphoribosylaminoimidazolecarboxamide formyltransferase / IMP cyclohydrolase: purH.
- 15-cis-Phytoene <=> all-trans-Phytofluene. 15-cis-Phytoene + Acceptor <=> all-trans-Phytofluene + Reduced acceptor (R09692, EC 1.3.99.28, 1.3.99.29, 1.3.99.31). Catalysed by phytoene desaturase: crtI (INP83_08170).
- all-trans-Phytofluene <=> all-trans-zeta-Carotene. all-trans-Phytofluene + Acceptor <=> all-trans-zeta-Carotene + Reduced acceptor (R04787, EC 1.3.99.28, 1.3.99.29, 1.3.99.31). Catalysed by phytoene desaturase: crtI.
- all-trans-zeta-Carotene <=> all-trans-Neurosporene. all-trans-zeta-Carotene + Reduced acceptor + Oxygen <=> all-trans-Neurosporene + 2 H2O + Acceptor (R04798, EC 1.3.99.26, 1.3.99.28, 1.3.99.31). Catalysed by phytoene desaturase: crtI.
- all-trans-Neurosporene <=> Lycopene. all-trans-Neurosporene + Reduced acceptor + Oxygen <=> Lycopene + Acceptor + 2 H2O (R04800, EC 1.3.99.26, 1.3.99.31). Catalysed by phytoene desaturase: crtI.
- (S)-2-Hydroxyglutarate <=> 2-Oxoglutarate. (S)-2-Hydroxyglutarate + Quinone <=> 2-Oxoglutarate + Hydroquinone (R12217, EC 1.1.5.13). Catalysed by (S)-2-hydroxyglutarate dehydrogenase: lhgO (INP83_17495).
- UDP-N-acetyl-alpha-D-glucosamine <=> UDP-3-O-(3-hydroxytetradecanoyl)-N-acetylglucosamine. (3R)-3-Hydroxytetradecanoyl-[acyl-carrier protein] + UDP-N-acetyl-alpha-D-glucosamine <=> Acyl-carrier protein + UDP-3-O-(3-hydroxytetradecanoyl)-N-acetylglucosamine (R04567, EC 2.3.1.129). Catalysed by UDP-N-acetylglucosamine acyltransferase: lpxA (INP83_03805).
- UDP-2,3-bis(3-hydroxytetradecanoyl)glucosamine + Lipid X <=> Lipid A disaccharide. UDP-2,3-bis(3-hydroxytetradecanoyl)glucosamine + Lipid X <=> UDP + Lipid A disaccharide (R04606, EC 2.4.1.182). Catalysed by lipid-A-disaccharide synthase: lpxB (INP83_20400).
- Lipid A disaccharide <=> 2,3,2'3'-Tetrakis(3-hydroxytetradecanoyl)-D-glucosaminyl-1,6-beta-D-glucosamine 1,4'-bisphosphate. ATP + Lipid A disaccharide <=> ADP + 2,3,2'3'-Tetrakis(3-hydroxytetradecanoyl)-D-glucosaminyl-1,6-beta-D-glucosamine 1,4'-bisphosphate (R04657, EC 2.7.1.130). Catalysed by tetraacyldisaccharide 4'-kinase: lpxK (INP83_20140).
- alpha-D-Glucose 6-phosphate <=> beta-D-Glucose 6-phosphate (R02739, EC 5.3.1.9). Catalysed by glucose-6-phosphate isomerase: pgi.
- 2-Phosphoglycolate <=> Glycolate. 2-Phosphoglycolate + H2O <=> Glycolate + Orthophosphate (R01334, EC 3.1.3.18). Catalysed by phosphoglycolate phosphatase: INP83_15480.
- Malonyl-[acp] methyl ester <=> 3-Ketoglutaryl-[acp] methyl ester. Malonyl-[acp] methyl ester + Malonyl-[acyl-carrier protein] <=> 3-Ketoglutaryl-[acp] methyl ester + CO2 + Acyl-carrier protein (R10115, EC 2.3.1.179). Catalysed by 3-oxoacyl-[acyl-carrier-protein] synthase II: fabF.
- Glutaryl-[acp] methyl ester <=> 3-Ketopimeloyl-[acp] methyl ester. Glutaryl-[acp] methyl ester + Malonyl-[acyl-carrier protein] <=> 3-Ketopimeloyl-[acp] methyl ester + CO2 + Acyl-carrier protein (R10119, EC 2.3.1.179). Catalysed by 3-oxoacyl-[acyl-carrier-protein] synthase II: fabF.
- 2,5-Diamino-6-(5-phospho-D-ribosylamino)pyrimidin-4(3H)-one <=> 5-Amino-6-(5'-phosphoribosylamino)uracil. 2,5-Diamino-6-(5-phospho-D-ribosylamino)pyrimidin-4(3H)-one + H2O <=> 5-Amino-6-(5'-phosphoribosylamino)uracil + Ammonia (R03459, EC 3.5.4.26). Catalysed by diaminohydroxyphosphoribosylaminopyrimidine deaminase / 5-amino-6-(5-phosphoribosylamino)uracil reductase: ribD (INP83_16410).
- 5-Amino-6-(5'-phosphoribosylamino)uracil <=> 5-Amino-6-(5'-phospho-D-ribitylamino)uracil. 5-Amino-6-(5'-phospho-D-ribitylamino)uracil + NADP+ <=> 5-Amino-6-(5'-phosphoribosylamino)uracil + NADPH + H+ (R03458, EC 1.1.1.193). Catalysed by diaminohydroxyphosphoribosylaminopyrimidine deaminase / 5-amino-6-(5-phosphoribosylamino)uracil reductase: ribD.
- Thiamin monophosphate <=> Thiamin diphosphate. ATP + Thiamin monophosphate <=> ADP + Thiamin diphosphate (R00617, EC 2.7.4.16). Catalysed by thiamine-monophosphate kinase: thiL (INP83_02975).
- Coproporphyrin III <=> Fe-coproporphyrin III. Fe-coproporphyrin III + 2 H+ <=> Coproporphyrin III + Fe2+ (R11329, EC 4.99.1.9). Catalysed by protoporphyrin/coproporphyrin ferrochelatase: hemH.
- 3-Hydroxy-L-kynurenine <=> 3-Hydroxyanthranilate. 3-Hydroxy-L-kynurenine + H2O <=> 3-Hydroxyanthranilate + L-Alanine (R02668, EC 3.7.1.3). Catalysed by kynureninase: kynU (INP83_15090).
- Quinolinate <=> Nicotinate D-ribonucleotide. Nicotinate D-ribonucleotide + Diphosphate + CO2 <=> Quinolinate + 5-Phospho-alpha-D-ribose 1-diphosphate (R03348, EC 2.4.2.19). Catalysed by nicotinate-nucleotide pyrophosphorylase (carboxylating): nadC (INP83_19290).
- L-Leucine <=> 4-Methyl-2-oxopentanoate. L-Leucine + 2-Oxoglutarate <=> 4-Methyl-2-oxopentanoate + L-Glutamate (R01090, EC 2.6.1.42). Catalysed by branched-chain amino acid aminotransferase: INP83_01010.
- Enzyme N6-(dihydrolipoyl)lysine <=> Enzyme N6-(lipoyl)lysine. Enzyme N6-(dihydrolipoyl)lysine + NAD+ <=> Enzyme N6-(lipoyl)lysine + NADH + H+ (R07618, EC 1.8.1.4). Catalysed by dihydrolipoyl dehydrogenase: lpdA.
- 3-Methylcrotonyl-CoA <=> 3-Methylglutaconyl-CoA. ATP + 3-Methylcrotonyl-CoA + HCO3- <=> ADP + Orthophosphate + 3-Methylglutaconyl-CoA (R04138, EC 6.4.1.4). Catalysed by 3-methylcrotonyl-CoA carboxylase beta subunit: INP83_10290.
- D-Mannose 6-phosphate <=> D-Mannose 1-phosphate (R01818, EC 5.4.2.8). Catalysed by phosphomannomutase: glmM (INP83_18615).
- Oxaloacetate <=> L-Aspartate. L-Aspartate + 2-Oxoglutarate <=> Oxaloacetate + L-Glutamate (R00355, EC 2.6.1.1). Catalysed by aspartate aminotransferase: INP83_05630.
- N-Acetyl-L-glutamate <=> N-Acetyl-L-glutamate 5-phosphate. ATP + N-Acetyl-L-glutamate <=> ADP + N-Acetyl-L-glutamate 5-phosphate (R02649, EC 2.7.2.8). Catalysed by acetylglutamate kinase: argB (INP83_16320).
- Indoleglycerol phosphate <=> Indole. Indoleglycerol phosphate <=> Indole + D-Glyceraldehyde 3-phosphate (R02340, EC 4.2.1.20). Catalysed by tryptophan synthase beta chain: trpB (INP83_16010).
- 3-Methyl-2-oxobutanoic acid <=> 2-Dehydropantoate. 5,10-Methylenetetrahydrofolate + 3-Methyl-2-oxobutanoic acid + H2O <=> Tetrahydrofolate + 2-Dehydropantoate (R01226, EC 2.1.2.11). Catalysed by 3-methyl-2-oxobutanoate hydroxymethyltransferase: panB (INP83_20015).
- Pantetheine 4'-phosphate <=> Dephospho-CoA. ATP + Pantetheine 4'-phosphate <=> Diphosphate + Dephospho-CoA (R03035, EC 2.7.7.3). Catalysed by pantetheine-phosphate adenylyltransferase: coaD (INP83_12465).
- 7,8-Dihydroneopterin 3'-triphosphate <=> 6-Carboxy-5,6,7,8-tetrahydropterin. 7,8-Dihydroneopterin 3'-triphosphate + H2O <=> 6-Carboxy-5,6,7,8-tetrahydropterin + Acetaldehyde + Triphosphate (R09959, EC 4.1.2.50). Catalysed by 6-pyruvoyltetrahydropterin/6-carboxytetrahydropterin synthase: INP83_03375.
- 2-Dehydro-3-deoxy-D-arabino-heptonate 7-phosphate <=> 3-Dehydroquinate. 2-Dehydro-3-deoxy-D-arabino-heptonate 7-phosphate <=> 3-Dehydroquinate + Orthophosphate (R03083, EC 4.2.3.4). Catalysed by 3-dehydroquinate synthase: aroB (INP83_13175).
- 3-Dehydroquinate <=> 3-Dehydroshikimate. 3-Dehydroquinate <=> 3-Dehydroshikimate + H2O (R03084, EC 4.2.1.10). Catalysed by 3-dehydroquinate dehydratase II: aroQ (INP83_16455).
- Shikimate 3-phosphate <=> 5-O-(1-Carboxyvinyl)-3-phosphoshikimate. Phosphoenolpyruvate + Shikimate 3-phosphate <=> Orthophosphate + 5-O-(1-Carboxyvinyl)-3-phosphoshikimate (R03460, EC 2.5.1.19). Catalysed by 3-phosphoshikimate 1-carboxyvinyltransferase: aroA (INP83_10545).
- 5-O-(1-Carboxyvinyl)-3-phosphoshikimate <=> Chorismate. 5-O-(1-Carboxyvinyl)-3-phosphoshikimate <=> Chorismate + Orthophosphate (R01714, EC 4.2.3.5). Catalysed by chorismate synthase: aroC (INP83_10540).
- Acetate <=> Acetyl-CoA. ATP + Acetate + CoA <=> AMP + Diphosphate + Acetyl-CoA (R00235, EC 6.2.1.1). Catalysed by acetyl-CoA synthetase: acs (INP83_20445).
- 5,10-Methylenetetrahydrofolate <=> 5-Methyltetrahydrofolate. 5-Methyltetrahydrofolate + NAD+ <=> 5,10-Methylenetetrahydrofolate + NADH + H+ (R07168, EC 1.5.1.54). Catalysed by methylenetetrahydrofolate reductase (NADH): metF (INP83_01730).
- 2-Oxo-3-hydroxy-4-phosphobutanoate <=> O-Phospho-4-hydroxy-L-threonine. O-Phospho-4-hydroxy-L-threonine + 2-Oxoglutarate <=> 2-Oxo-3-hydroxy-4-phosphobutanoate + L-Glutamate (R05085, EC 2.6.1.52). Catalysed by phosphoserine aminotransferase: serC (INP83_15005).
- Pyridoxine phosphate <=> Pyridoxal phosphate. Pyridoxine phosphate + Oxygen <=> Hydrogen peroxide + Pyridoxal phosphate (R00278, EC 1.4.3.5). Catalysed by pyridoxamine 5'-phosphate oxidase: pdxH (INP83_17755).
- IMP <=> Inosine. IMP + H2O <=> Inosine + Orthophosphate (R01126, EC 3.1.3.5). Catalysed by 5'/3'-nucleotidase: surE (INP83_20410).
- AMP <=> Adenosine. AMP + H2O <=> Adenosine + Orthophosphate (R00183, EC 3.1.3.5). Catalysed by 5'/3'-nucleotidase: surE.
- Thiamin monophosphate <=> Thiamine. Thiamin monophosphate + H2O <=> Thiamine + Orthophosphate (R02135, EC 3.1.3.1). Catalysed by alkaline phosphatase: INP83_19715.
- Carbamoyl phosphate <=> N-Carbamoyl-L-aspartate. Carbamoyl phosphate + L-Aspartate <=> Orthophosphate + N-Carbamoyl-L-aspartate (R01397, EC 2.1.3.2). Catalysed by aspartate carbamoyltransferase catalytic subunit: INP83_18535.
- Orotidine 5'-phosphate <=> UMP. Orotidine 5'-phosphate <=> UMP + CO2 (R00965, EC 4.1.1.23). Catalysed by orotidine-5'-phosphate decarboxylase: pyrF (INP83_09905).
- L-Threonine <=> 2-Oxobutanoate. L-Threonine <=> 2-Oxobutanoate + Ammonia (R00996, EC 4.3.1.19). Catalysed by threonine dehydratase: ilvA (INP83_08250).
- 7,8-Dihydroneopterin 3'-triphosphate <=> 6-Pyruvoyltetrahydropterin. 7,8-Dihydroneopterin 3'-triphosphate <=> 6-Pyruvoyltetrahydropterin + Triphosphate (R04286, EC 4.2.3.12). Catalysed by 6-pyruvoyltetrahydropterin/6-carboxytetrahydropterin synthase: INP83_03375.
- D-Fructose 6-phosphate <=> D-Glucosamine 6-phosphate. L-Glutamine + D-Fructose 6-phosphate <=> L-Glutamate + D-Glucosamine 6-phosphate (R00768, EC 2.6.1.16). Catalysed by glutamine---fructose-6-phosphate transaminase (isomerizing): glmS (INP83_04615).
- UDP-N-acetyl-alpha-D-glucosamine <=> UDP-N-acetyl-3-(1-carboxyvinyl)-D-glucosamine. Phosphoenolpyruvate + UDP-N-acetyl-alpha-D-glucosamine <=> UDP-N-acetyl-3-(1-carboxyvinyl)-D-glucosamine + Orthophosphate (R00660, EC 2.5.1.7). Catalysed by UDP-N-acetylglucosamine 1-carboxyvinyltransferase: murA (INP83_10085).
- Indoleglycerol phosphate <=> L-Tryptophan. L-Serine + Indoleglycerol phosphate <=> L-Tryptophan + D-Glyceraldehyde 3-phosphate + H2O (R02722, EC 4.2.1.20). Catalysed by tryptophan synthase beta chain: trpB.
- D-Glucuronate <=> D-Fructuronate (R01482, EC 5.3.1.12). Catalysed by glucuronate isomerase: uxaC (INP83_18350).
